iJB785_no_zero_flux_flipped (pnnl-predictive-phenomics/syn_bmca): Cofactor biosynthesis: Folate biosynthesis
Organism: an organism or community that the file does not name
3 reactions and 3 genes.
The model file names no subsystems; reactions are grouped by the subsystem or pathway that their identifiers have in BiGG, VMH, KEGG or MetaCyc, so a group may be only a fragment of its pathway.

reaction | equation | compartment | EC | gene rule | PMID
Glycolaldehyde dehydrogenase (NADPH utilizing) | Glycolaldehyde + H2O + NADP+ => Glycolate + 2 H+ + NADPH | cytosol | - | SYNPCC7942_RS02490 | -
5, 10 methylenetetrahydrofolate reductase NADPH | H+ + 5,10-Methylenetetrahydrofolate + NADPH => 5-Methyltetrahydrofolate + NADP+ | cytosol | 1.5.1.20 | SYNPCC7942_RS06695 | -
UDP-glucose:tetrahydrobiopterin glucosyltransferase | Tetrahydrobiopterin + UDPglucose => 1-O-(L-erythro-biopterin-2-yl)-a-glucose + H+ + UDP | cytosol | - | SYNPCC7942_RS09735 | -

Genes: SYNPCC7942_RS02490, SYNPCC7942_RS06695, SYNPCC7942_RS09735